One subsystem of SRR22360834_bin.7 (ParkinsonLab/Chicken_microbiome), a genome-scale metabolic model of an organism or community that the file does not name: 3 reactions and 1 gene.

1. Deoxyguanosine:orthophosphate ribosyltransferase, EC 2.4.2.2, 2.4.2.4
   Phosphate + Deoxyguanosine <=> deoxyribose-1-phosphate + Guanine  (cytosol)
   Genes: k141_51206_2888_4093

2. deoxyuridine:orthophosphate 2-deoxy-D-ribosyltransferase, EC 2.4.2.2, 2.4.2.4
   Phosphate + Deoxyuridine <=> Uracil + deoxyribose-1-phosphate  (cytosol)
   Genes: k141_51206_2888_4093

3. Deoxyinosine:orthophosphate ribosyltransferase, EC 2.4.2.2, 2.4.2.4
   Phosphate + Deoxyinosine <=> deoxyribose-1-phosphate + HYXN  (cytosol)
   Genes: k141_51206_2888_4093

Subsystem: fluoroacetate and fluorothreonine biosynthesis